Tryptophan metabolism in Staphylococcus aureus A9299
Subsystem of AGORA2 Staphylococcus aureus A9299, a genome-scale metabolic model of Staphylococcus aureus A9299, version 2.01. It holds 9 reactions and 14 genes.

- 2 Acetyl-CoA ⇌ Acetoacetyl-CoA + CoA in the cytosol. Acetyl Coenzyme A C-Acetyltransferase (EC 2.3.1.9), encoded by (SAKG_RS15045 or SAKG_RS11025 or SAKG_RS11700) or (SAKG_RS11700 or SAKG_RS11025).
- chorismate + L-glutamine → anthranilate + L-glutamate + H+ + Pyruvate in the cytosol. anthranilate synthase (EC 4.1.3.27), encoded by 553581.3.826_2.peg or 553581.3.827_1.peg.
- anthranilate + 5-Phospho-alpha-D-ribose 1-diphosphate → Diphosphate + N-(5-Phospho-D-ribosyl)anthranilate in the cytosol. anthranilate phosphoribosyltransferase (EC 2.4.2.18), encoded by 553581.3.825_5.peg.
- N-(5-Phospho-D-ribosyl)anthranilate ⇌ 1-(2-Carboxyphenylamino)-1-deoxy-D-ribulose 5-phosphate in the cytosol. phosphoribosylanthranilate isomerase (EC 5.3.1.24), encoded by 553581.3.823_6.peg.
- 1-(2-Carboxyphenylamino)-1-deoxy-D-ribulose 5-phosphate + H+ → C-(3-Indolyl)-glycerol 3-phosphate + CO2 + H2O in the cytosol. indole-3-glycerol-phosphate synthase (EC 4.1.1.48), encoded by 553581.3.824_9.peg.
- C-(3-Indolyl)-glycerol 3-phosphate + L-serine → Glyceraldehyde 3-phosphate + H2O + L-tryptophan in the cytosol. tryptophan synthase (indoleglycerol phosphate) (EC 4.2.1.20), encoded by 553581.3.821_10.peg or 553581.3.822_11.peg.
- C-(3-Indolyl)-glycerol 3-phosphate ⇌ Glyceraldehyde 3-phosphate + Indole in the cytosol. (1S,2R)-1-C-(indol-3-yl)glycerol 3-phosphate (EC 4.2.1.20), encoded by SAKG_RS08570 and SAKG_RS08575.
- Indole + L-serine → H2O + L-tryptophan in the cytosol. tryptophan synthase (indole) (EC 4.2.1.122, 4.2.1.20), encoded by SAKG_RS08575 and SAKG_RS08570.
- chorismate + Ammonium → anthranilate + H2O + H+ + Pyruvate in the cytosol. anthranilate synthase 2 (EC 4.1.3.27), encoded by SAKG_RS08600 and SAKG_RS08595.

Genes: SAKG_RS15045, SAKG_RS11025, SAKG_RS11700, 553581.3.825_5.peg, 553581.3.826_2.peg, 553581.3.827_1.peg, SAKG_RS08600, SAKG_RS08595, 553581.3.824_9.peg, 553581.3.823_6.peg, 553581.3.821_10.peg, 553581.3.822_11.peg, SAKG_RS08575, SAKG_RS08570